Cardiolipin Biosynthesis CL(12:0/i-16:0/22:0/23:0) (SMP0268635)

Organism: Mus musculus
Category: Metabolite Pathway / Metabolic

Description:
Cardiolipin (CL) is an important component of the inner mitochondrial membrane where it constitutes about 20% of the total lipid composition. It is essential for the optimal function of numerous enzymes that are involved in mitochondrial energy metabolism (Wikipedia). Cardiolipin biosynthesis occurs mainly in the mitochondria, but there also exists an alternative synthesis route for CDP-diacylglycerol that takes place in the endoplasmic reticulum. This second route may supplement this pathway. All membrane-localized enzymes are coloured dark green in the image. First, dihydroxyacetone phosphate (or glycerone phosphate) from glycolysis is used by the cytosolic enzyme glycerol-3-phosphate dehydrogenase [NAD(+)] to synthesize sn-glycerol 3-phosphate. Second, the mitochondrial outer membrane enzyme glycerol-3-phosphate acyltransferase esterifies an acyl-group to the sn-1 position of sn-glycerol 3-phosphate to form 1-acyl-sn-glycerol 3-phosphate (lysophosphatidic acid or LPA). Third, the enzyme 1-acyl-sn-glycerol-3-phosphate acyltransferase converts LPA into phosphatidic acid (PA or 1,2-diacyl-sn-glycerol 3-phosphate) by esterifying an acyl-group to the sn-2 position of the glycerol backbone. PA is then transferred to the inner mitochondrial membrane to continue cardiolipin synthesis. Fourth, magnesium-dependent phosphatidate cytidylyltransferase catalyzes the conversion of PA into CDP-diacylglycerol. Fifth, CDP-diacylglycerol--glycerol-3-phosphate 3-phosphatidyltransferase synthesizes phosphatidylglycerophosphate (PGP). Sixth, phosphatidylglycerophosphatase and protein-tyrosine phosphatase dephosphorylates PGP to form phosphatidylglycerol (PG). Last, cardiolipin synthase catalyzes the synthesis of cardiolipin by transferring a phosphatidyl group from a second CDP-diacylglycerol to PG. It requires a divalent metal cation cofactor.

References:
PMID 3027100, PMID 3755721, PMID 3015943, PMID 1721057, PMID 16682971, PMID 16141072